Inositol phosphate metabolism in Saccharomyces cerevisiae S288C (part 2 of 2)
Subsystem of The Consensus Genome-Scale Metabolic Model of Yeast (hongzhonglu/digital_cell_course), a genome-scale metabolic model of Saccharomyces cerevisiae S288C. It holds 152 reactions and 15 genes.

reaction | equation | compartment | EC | gene rule | PMID
PI 3-P phosphatase (1-16:0, 2-16:1), cytoplasm | H2O + 1-phosphatidyl-1D-myo-inositol 3-phosphate (1-16:0, 2-16:1) => 2 H+ + phosphate + 1-phosphatidyl-1D-myo-inositol (1-16:0, 2-16:1) | cytoplasm | 3.1.3.-, 3.1.3.36, 3.1.3.64 | YMR1 [YJR110W] or INP52 [YNL106C] or INP53 [YOR109W] | 22345606
PI 3,5-P2 phosphatase (1-16:1, 2-16:1), cytoplasm | H2O + 1-phosphatidyl-1D-myo-inositol 3,5-bisphosphate (1-16:1, 2-16:1) => 2 H+ + phosphate + 1-phosphatidyl-1D-myo-inositol 3-phosphate (1-16:1, 2-16:1) | cytoplasm | 3.1.3.-, 3.1.3.36 | INP52 [YNL106C] or INP53 [YOR109W] | 22345606
PI 3-P phosphatase (1-16:1, 2-16:1), cytoplasm | H2O + 1-phosphatidyl-1D-myo-inositol 3-phosphate (1-16:1, 2-16:1) => 2 H+ + phosphate + 1-phosphatidyl-1D-myo-inositol (1-16:1, 2-16:1) | cytoplasm | 3.1.3.-, 3.1.3.36, 3.1.3.64 | YMR1 [YJR110W] or INP52 [YNL106C] or INP53 [YOR109W] | 22345606
PI 3,5-P2 phosphatase (1-18:0, 2-16:1), cytoplasm | H2O + 1-phosphatidyl-1D-myo-inositol 3,5-bisphosphate (1-18:0, 2-16:1) => 2 H+ + phosphate + 1-phosphatidyl-1D-myo-inositol 3-phosphate (1-18:0, 2-16:1) | cytoplasm | 3.1.3.-, 3.1.3.36 | INP52 [YNL106C] or INP53 [YOR109W] | 22345606
PI 3-P phosphatase (1-18:0, 2-16:1), cytoplasm | H2O + 1-phosphatidyl-1D-myo-inositol 3-phosphate (1-18:0, 2-16:1) => 2 H+ + phosphate + 1-phosphatidyl-1D-myo-inositol (1-18:0, 2-16:1) | cytoplasm | 3.1.3.-, 3.1.3.36, 3.1.3.64 | YMR1 [YJR110W] or INP52 [YNL106C] or INP53 [YOR109W] | 22345606
PI 3,5-P2 phosphatase (1-18:1, 2-16:1), cytoplasm | H2O + 1-phosphatidyl-1D-myo-inositol 3,5-bisphosphate (1-18:1, 2-16:1) => 2 H+ + phosphate + 1-phosphatidyl-1D-myo-inositol 3-phosphate (1-18:1, 2-16:1) | cytoplasm | 3.1.3.-, 3.1.3.36 | INP52 [YNL106C] or INP53 [YOR109W] | 22345606
PI 3-P phosphatase (1-18:1, 2-16:1), cytoplasm | H2O + 1-phosphatidyl-1D-myo-inositol 3-phosphate (1-18:1, 2-16:1) => 2 H+ + phosphate + 1-phosphatidyl-1D-myo-inositol (1-18:1, 2-16:1) | cytoplasm | 3.1.3.-, 3.1.3.36, 3.1.3.64 | YMR1 [YJR110W] or INP52 [YNL106C] or INP53 [YOR109W] | 22345606
PI 3,5-P2 phosphatase (1-16:0, 2-18:1), cytoplasm | H2O + 1-phosphatidyl-1D-myo-inositol 3,5-bisphosphate (1-16:0, 2-18:1) => 2 H+ + phosphate + 1-phosphatidyl-1D-myo-inositol 3-phosphate (1-16:0, 2-18:1) | cytoplasm | 3.1.3.-, 3.1.3.36 | INP52 [YNL106C] or INP53 [YOR109W] | 22345606
PI 3-P phosphatase (1-16:0, 2-18:1), cytoplasm | H2O + 1-phosphatidyl-1D-myo-inositol 3-phosphate (1-16:0, 2-18:1) => 2 H+ + phosphate + 1-phosphatidyl-1D-myo-inositol (1-16:0, 2-18:1) | cytoplasm | 3.1.3.-, 3.1.3.36, 3.1.3.64 | YMR1 [YJR110W] or INP52 [YNL106C] or INP53 [YOR109W] | 22345606
PI 3,5-P2 phosphatase (1-16:1, 2-18:1), cytoplasm | H2O + 1-phosphatidyl-1D-myo-inositol 3,5-bisphosphate (1-16:1, 2-18:1) => 2 H+ + phosphate + 1-phosphatidyl-1D-myo-inositol 3-phosphate (1-16:1, 2-18:1) | cytoplasm | 3.1.3.-, 3.1.3.36 | INP52 [YNL106C] or INP53 [YOR109W] | 22345606
PI 3-P phosphatase (1-16:1, 2-18:1), cytoplasm | H2O + 1-phosphatidyl-1D-myo-inositol 3-phosphate (1-16:1, 2-18:1) => 2 H+ + phosphate + 1-phosphatidyl-1D-myo-inositol (1-16:1, 2-18:1) | cytoplasm | 3.1.3.-, 3.1.3.36, 3.1.3.64 | YMR1 [YJR110W] or INP52 [YNL106C] or INP53 [YOR109W] | 22345606
PI 3,5-P2 phosphatase (1-18:0, 2-18:1), cytoplasm | H2O + 1-phosphatidyl-1D-myo-inositol 3,5-bisphosphate (1-18:0, 2-18:1) => 2 H+ + phosphate + 1-phosphatidyl-1D-myo-inositol 3-phosphate (1-18:0, 2-18:1) | cytoplasm | 3.1.3.-, 3.1.3.36 | INP52 [YNL106C] or INP53 [YOR109W] | 22345606
PI 3-P phosphatase (1-18:0, 2-18:1), cytoplasm | H2O + 1-phosphatidyl-1D-myo-inositol 3-phosphate (1-18:0, 2-18:1) => 2 H+ + phosphate + 1-phosphatidyl-1D-myo-inositol (1-18:0, 2-18:1) | cytoplasm | 3.1.3.-, 3.1.3.36, 3.1.3.64 | YMR1 [YJR110W] or INP52 [YNL106C] or INP53 [YOR109W] | 22345606
PI 3,5-P2 phosphatase (1-18:1, 2-18:1), cytoplasm | H2O + 1-phosphatidyl-1D-myo-inositol 3,5-bisphosphate (1-18:1, 2-18:1) => 2 H+ + phosphate + 1-phosphatidyl-1D-myo-inositol 3-phosphate (1-18:1, 2-18:1) | cytoplasm | 3.1.3.-, 3.1.3.36 | INP52 [YNL106C] or INP53 [YOR109W] | 22345606
PI 3-P phosphatase (1-18:1, 2-18:1), cytoplasm | H2O + 1-phosphatidyl-1D-myo-inositol 3-phosphate (1-18:1, 2-18:1) => 2 H+ + phosphate + 1-phosphatidyl-1D-myo-inositol (1-18:1, 2-18:1) | cytoplasm | 3.1.3.-, 3.1.3.36, 3.1.3.64 | YMR1 [YJR110W] or INP52 [YNL106C] or INP53 [YOR109W] | 22345606
PI 4,5-P2 phosphatase (1-16:0, 2-16:1), cytoplasm | H2O + 1-phosphatidyl-1D-myo-inositol 4,5-bisphosphate (1-16:0, 2-16:1) => 2 H+ + phosphate + 1-phosphatidyl-1D-myo-inositol 4-phosphate (1-16:0, 2-16:1) | cytoplasm | 3.1.3.-, 3.1.3.36 | INP51 [YIL002C] or INP52 [YNL106C] or INP53 [YOR109W] | 22345606
PI 4-P phosphatase (1-16:0, 2-16:1), cytoplasm | H2O + 1-phosphatidyl-1D-myo-inositol 4-phosphate (1-16:0, 2-16:1) => 2 H+ + phosphate + 1-phosphatidyl-1D-myo-inositol (1-16:0, 2-16:1) | cytoplasm | 3.1.3.-, 3.1.3.36 | INP52 [YNL106C] or INP53 [YOR109W] | 22345606
PI 4,5-P2 phosphatase (1-16:1, 2-16:1), cytoplasm | H2O + 1-phosphatidyl-1D-myo-inositol 4,5-bisphosphate (1-16:1, 2-16:1) => 2 H+ + phosphate + 1-phosphatidyl-1D-myo-inositol 4-phosphate (1-16:1, 2-16:1) | cytoplasm | 3.1.3.-, 3.1.3.36 | INP51 [YIL002C] or INP52 [YNL106C] or INP53 [YOR109W] | 22345606
PI 4-P phosphatase (1-16:1, 2-16:1), cytoplasm | H2O + 1-phosphatidyl-1D-myo-inositol 4-phosphate (1-16:1, 2-16:1) => 2 H+ + phosphate + 1-phosphatidyl-1D-myo-inositol (1-16:1, 2-16:1) | cytoplasm | 3.1.3.-, 3.1.3.36 | INP52 [YNL106C] or INP53 [YOR109W] | 22345606
PI 4,5-P2 phosphatase (1-18:0, 2-16:1), cytoplasm | H2O + 1-phosphatidyl-1D-myo-inositol 4,5-bisphosphate (1-18:0, 2-16:1) => 2 H+ + phosphate + 1-phosphatidyl-1D-myo-inositol 4-phosphate (1-18:0, 2-16:1) | cytoplasm | 3.1.3.-, 3.1.3.36 | INP51 [YIL002C] or INP52 [YNL106C] or INP53 [YOR109W] | 22345606
PI 4-P phosphatase (1-18:0, 2-16:1), cytoplasm | H2O + 1-phosphatidyl-1D-myo-inositol 4-phosphate (1-18:0, 2-16:1) => 2 H+ + phosphate + 1-phosphatidyl-1D-myo-inositol (1-18:0, 2-16:1) | cytoplasm | 3.1.3.-, 3.1.3.36 | INP52 [YNL106C] or INP53 [YOR109W] | 22345606
PI 4,5-P2 phosphatase (1-18:1, 2-16:1), cytoplasm | H2O + 1-phosphatidyl-1D-myo-inositol 4,5-bisphosphate (1-18:1, 2-16:1) => 2 H+ + phosphate + 1-phosphatidyl-1D-myo-inositol 4-phosphate (1-18:1, 2-16:1) | cytoplasm | 3.1.3.-, 3.1.3.36 | INP51 [YIL002C] or INP52 [YNL106C] or INP53 [YOR109W] | 22345606
PI 4-P phosphatase (1-18:1, 2-16:1), cytoplasm | H2O + 1-phosphatidyl-1D-myo-inositol 4-phosphate (1-18:1, 2-16:1) => 2 H+ + phosphate + 1-phosphatidyl-1D-myo-inositol (1-18:1, 2-16:1) | cytoplasm | 3.1.3.-, 3.1.3.36 | INP52 [YNL106C] or INP53 [YOR109W] | 22345606
PI 4,5-P2 phosphatase (1-16:0, 2-18:1), cytoplasm | H2O + 1-phosphatidyl-1D-myo-inositol 4,5-bisphosphate (1-16:0, 2-18:1) => 2 H+ + phosphate + 1-phosphatidyl-1D-myo-inositol 4-phosphate (1-16:0, 2-18:1) | cytoplasm | 3.1.3.-, 3.1.3.36 | INP51 [YIL002C] or INP52 [YNL106C] or INP53 [YOR109W] | 22345606
PI 4-P phosphatase (1-16:0, 2-18:1), cytoplasm | H2O + 1-phosphatidyl-1D-myo-inositol 4-phosphate (1-16:0, 2-18:1) => 2 H+ + phosphate + 1-phosphatidyl-1D-myo-inositol (1-16:0, 2-18:1) | cytoplasm | 3.1.3.-, 3.1.3.36 | INP52 [YNL106C] or INP53 [YOR109W] | 22345606
PI 4,5-P2 phosphatase (1-16:1, 2-18:1), cytoplasm | H2O + 1-phosphatidyl-1D-myo-inositol 4,5-bisphosphate (1-16:1, 2-18:1) => 2 H+ + phosphate + 1-phosphatidyl-1D-myo-inositol 4-phosphate (1-16:1, 2-18:1) | cytoplasm | 3.1.3.-, 3.1.3.36 | INP51 [YIL002C] or INP52 [YNL106C] or INP53 [YOR109W] | 22345606
PI 4-P phosphatase (1-16:1, 2-18:1), cytoplasm | H2O + 1-phosphatidyl-1D-myo-inositol 4-phosphate (1-16:1, 2-18:1) => 2 H+ + phosphate + 1-phosphatidyl-1D-myo-inositol (1-16:1, 2-18:1) | cytoplasm | 3.1.3.-, 3.1.3.36 | INP52 [YNL106C] or INP53 [YOR109W] | 22345606
PI 4,5-P2 phosphatase (1-18:0, 2-18:1), cytoplasm | H2O + 1-phosphatidyl-1D-myo-inositol 4,5-bisphosphate (1-18:0, 2-18:1) => 2 H+ + phosphate + 1-phosphatidyl-1D-myo-inositol 4-phosphate (1-18:0, 2-18:1) | cytoplasm | 3.1.3.-, 3.1.3.36 | INP51 [YIL002C] or INP52 [YNL106C] or INP53 [YOR109W] | 22345606
PI 4-P phosphatase (1-18:0, 2-18:1), cytoplasm | H2O + 1-phosphatidyl-1D-myo-inositol 4-phosphate (1-18:0, 2-18:1) => 2 H+ + phosphate + 1-phosphatidyl-1D-myo-inositol (1-18:0, 2-18:1) | cytoplasm | 3.1.3.-, 3.1.3.36 | INP52 [YNL106C] or INP53 [YOR109W] | 22345606
PI 4,5-P2 phosphatase (1-18:1, 2-18:1), cytoplasm | H2O + 1-phosphatidyl-1D-myo-inositol 4,5-bisphosphate (1-18:1, 2-18:1) => 2 H+ + phosphate + 1-phosphatidyl-1D-myo-inositol 4-phosphate (1-18:1, 2-18:1) | cytoplasm | 3.1.3.-, 3.1.3.36 | INP51 [YIL002C] or INP52 [YNL106C] or INP53 [YOR109W] | 22345606
PI 4-P phosphatase (1-18:1, 2-18:1), cytoplasm | H2O + 1-phosphatidyl-1D-myo-inositol 4-phosphate (1-18:1, 2-18:1) => 2 H+ + phosphate + 1-phosphatidyl-1D-myo-inositol (1-18:1, 2-18:1) | cytoplasm | 3.1.3.-, 3.1.3.36 | INP52 [YNL106C] or INP53 [YOR109W] | 22345606
PI 4,5-P2 phosphatase (1-16:0, 2-16:1), ER membrane | H2O + 1-phosphatidyl-1D-myo-inositol 4,5-bisphosphate (1-16:0, 2-16:1) => 2 H+ + phosphate + 1-phosphatidyl-1D-myo-inositol 4-phosphate (1-16:0, 2-16:1) | endoplasmic reticulum membrane | 3.1.3.36 | INP54 [YOL065C] | 22345606
PI 4-P phosphatase (1-16:0, 2-16:1), ER membrane | H2O + 1-phosphatidyl-1D-myo-inositol 4-phosphate (1-16:0, 2-16:1) => 2 H+ + phosphate + 1-phosphatidyl-1D-myo-inositol (1-16:0, 2-16:1) | endoplasmic reticulum membrane | 3.1.3.- | SAC1 [YKL212W] | 22345606
PI 4,5-P2 phosphatase (1-16:1, 2-16:1), ER membrane | H2O + 1-phosphatidyl-1D-myo-inositol 4,5-bisphosphate (1-16:1, 2-16:1) => 2 H+ + phosphate + 1-phosphatidyl-1D-myo-inositol 4-phosphate (1-16:1, 2-16:1) | endoplasmic reticulum membrane | 3.1.3.36 | INP54 [YOL065C] | 22345606
PI 4-P phosphatase (1-16:1, 2-16:1), ER membrane | H2O + 1-phosphatidyl-1D-myo-inositol 4-phosphate (1-16:1, 2-16:1) => 2 H+ + phosphate + 1-phosphatidyl-1D-myo-inositol (1-16:1, 2-16:1) | endoplasmic reticulum membrane | 3.1.3.- | SAC1 [YKL212W] | 22345606
PI 4,5-P2 phosphatase (1-18:0, 2-16:1), ER membrane | H2O + 1-phosphatidyl-1D-myo-inositol 4,5-bisphosphate (1-18:0, 2-16:1) => 2 H+ + phosphate + 1-phosphatidyl-1D-myo-inositol 4-phosphate (1-18:0, 2-16:1) | endoplasmic reticulum membrane | 3.1.3.36 | INP54 [YOL065C] | 22345606
PI 4-P phosphatase (1-18:0, 2-16:1), ER membrane | H2O + 1-phosphatidyl-1D-myo-inositol 4-phosphate (1-18:0, 2-16:1) => 2 H+ + phosphate + 1-phosphatidyl-1D-myo-inositol (1-18:0, 2-16:1) | endoplasmic reticulum membrane | 3.1.3.- | SAC1 [YKL212W] | 22345606
PI 4,5-P2 phosphatase (1-18:1, 2-16:1), ER membrane | H2O + 1-phosphatidyl-1D-myo-inositol 4,5-bisphosphate (1-18:1, 2-16:1) => 2 H+ + phosphate + 1-phosphatidyl-1D-myo-inositol 4-phosphate (1-18:1, 2-16:1) | endoplasmic reticulum membrane | 3.1.3.36 | INP54 [YOL065C] | 22345606
PI 4-P phosphatase (1-18:1, 2-16:1), ER membrane | H2O + 1-phosphatidyl-1D-myo-inositol 4-phosphate (1-18:1, 2-16:1) => 2 H+ + phosphate + 1-phosphatidyl-1D-myo-inositol (1-18:1, 2-16:1) | endoplasmic reticulum membrane | 3.1.3.- | SAC1 [YKL212W] | 22345606
PI 4,5-P2 phosphatase (1-16:0, 2-18:1), ER membrane | H2O + 1-phosphatidyl-1D-myo-inositol 4,5-bisphosphate (1-16:0, 2-18:1) => 2 H+ + phosphate + 1-phosphatidyl-1D-myo-inositol 4-phosphate (1-16:0, 2-18:1) | endoplasmic reticulum membrane | 3.1.3.36 | INP54 [YOL065C] | 22345606
PI 4-P phosphatase (1-16:0, 2-18:1), ER membrane | H2O + 1-phosphatidyl-1D-myo-inositol 4-phosphate (1-16:0, 2-18:1) => 2 H+ + phosphate + 1-phosphatidyl-1D-myo-inositol (1-16:0, 2-18:1) | endoplasmic reticulum membrane | 3.1.3.- | SAC1 [YKL212W] | 22345606
PI 4,5-P2 phosphatase (1-16:1, 2-18:1), ER membrane | H2O + 1-phosphatidyl-1D-myo-inositol 4,5-bisphosphate (1-16:1, 2-18:1) => 2 H+ + phosphate + 1-phosphatidyl-1D-myo-inositol 4-phosphate (1-16:1, 2-18:1) | endoplasmic reticulum membrane | 3.1.3.36 | INP54 [YOL065C] | 22345606
PI 4-P phosphatase (1-16:1, 2-18:1), ER membrane | H2O + 1-phosphatidyl-1D-myo-inositol 4-phosphate (1-16:1, 2-18:1) => 2 H+ + phosphate + 1-phosphatidyl-1D-myo-inositol (1-16:1, 2-18:1) | endoplasmic reticulum membrane | 3.1.3.- | SAC1 [YKL212W] | 22345606
PI 4,5-P2 phosphatase (1-18:0, 2-18:1), ER membrane | H2O + 1-phosphatidyl-1D-myo-inositol 4,5-bisphosphate (1-18:0, 2-18:1) => 2 H+ + phosphate + 1-phosphatidyl-1D-myo-inositol 4-phosphate (1-18:0, 2-18:1) | endoplasmic reticulum membrane | 3.1.3.36 | INP54 [YOL065C] | 22345606
PI 4-P phosphatase (1-18:0, 2-18:1), ER membrane | H2O + 1-phosphatidyl-1D-myo-inositol 4-phosphate (1-18:0, 2-18:1) => 2 H+ + phosphate + 1-phosphatidyl-1D-myo-inositol (1-18:0, 2-18:1) | endoplasmic reticulum membrane | 3.1.3.- | SAC1 [YKL212W] | 22345606
PI 4,5-P2 phosphatase (1-18:1, 2-18:1), ER membrane | H2O + 1-phosphatidyl-1D-myo-inositol 4,5-bisphosphate (1-18:1, 2-18:1) => 2 H+ + phosphate + 1-phosphatidyl-1D-myo-inositol 4-phosphate (1-18:1, 2-18:1) | endoplasmic reticulum membrane | 3.1.3.36 | INP54 [YOL065C] | 22345606
PI 4-P phosphatase (1-18:1, 2-18:1), ER membrane | H2O + 1-phosphatidyl-1D-myo-inositol 4-phosphate (1-18:1, 2-18:1) => 2 H+ + phosphate + 1-phosphatidyl-1D-myo-inositol (1-18:1, 2-18:1) | endoplasmic reticulum membrane | 3.1.3.- | SAC1 [YKL212W] | 22345606
PI 4-P 5-kinase (1-16:0, 2-16:1), cell envelope | H+ + ATP + 1-phosphatidyl-1D-myo-inositol 4-phosphate (1-16:0, 2-16:1) => ADP + 1-phosphatidyl-1D-myo-inositol 4,5-bisphosphate (1-16:0, 2-16:1) | cell envelope | 2.7.1.68 | MSS4 [YDR208W] | 22345606
PI 4,5-P2 phosphatase (1-16:0, 2-16:1), cell envelope | 1-phosphatidyl-1D-myo-inositol 4,5-bisphosphate (1-16:0, 2-16:1) + H2O => 2 H+ + 1-phosphatidyl-1D-myo-inositol 4-phosphate (1-16:0, 2-16:1) + phosphate | cell envelope | 3.1.3.-, 3.1.3.36 | INP51 [YIL002C] or INP52 [YNL106C] or INP53 [YOR109W] | 22345606
PI 4-P phosphatase (1-16:0, 2-16:1), cell envelope | 1-phosphatidyl-1D-myo-inositol 4-phosphate (1-16:0, 2-16:1) + H2O => 2 H+ + 1-phosphatidyl-1D-myo-inositol (1-16:0, 2-16:1) + phosphate | cell envelope | 3.1.3.-, 3.1.3.36 | INP52 [YNL106C] or INP53 [YOR109W] | 22345606
PI 4-P 5-kinase (1-16:1, 2-16:1), cell envelope | H+ + ATP + 1-phosphatidyl-1D-myo-inositol 4-phosphate (1-16:1, 2-16:1) => ADP + 1-phosphatidyl-1D-myo-inositol 4,5-bisphosphate (1-16:1, 2-16:1) | cell envelope | 2.7.1.68 | MSS4 [YDR208W] | 22345606
PI 4,5-P2 phosphatase (1-16:1, 2-16:1), cell envelope | 1-phosphatidyl-1D-myo-inositol 4,5-bisphosphate (1-16:1, 2-16:1) + H2O => 2 H+ + 1-phosphatidyl-1D-myo-inositol 4-phosphate (1-16:1, 2-16:1) + phosphate | cell envelope | 3.1.3.-, 3.1.3.36 | INP51 [YIL002C] or INP52 [YNL106C] or INP53 [YOR109W] | 22345606
PI 4-P phosphatase (1-16:1, 2-16:1), cell envelope | 1-phosphatidyl-1D-myo-inositol 4-phosphate (1-16:1, 2-16:1) + H2O => 2 H+ + 1-phosphatidyl-1D-myo-inositol (1-16:1, 2-16:1) + phosphate | cell envelope | 3.1.3.-, 3.1.3.36 | INP52 [YNL106C] or INP53 [YOR109W] | 22345606
PI 4-P 5-kinase (1-18:0, 2-16:1), cell envelope | H+ + ATP + 1-phosphatidyl-1D-myo-inositol 4-phosphate (1-18:0, 2-16:1) => ADP + 1-phosphatidyl-1D-myo-inositol 4,5-bisphosphate (1-18:0, 2-16:1) | cell envelope | 2.7.1.68 | MSS4 [YDR208W] | 22345606
PI 4,5-P2 phosphatase (1-18:0, 2-16:1), cell envelope | 1-phosphatidyl-1D-myo-inositol 4,5-bisphosphate (1-18:0, 2-16:1) + H2O => 2 H+ + 1-phosphatidyl-1D-myo-inositol 4-phosphate (1-18:0, 2-16:1) + phosphate | cell envelope | 3.1.3.-, 3.1.3.36 | INP51 [YIL002C] or INP52 [YNL106C] or INP53 [YOR109W] | 22345606
PI 4-P phosphatase (1-18:0, 2-16:1), cell envelope | 1-phosphatidyl-1D-myo-inositol 4-phosphate (1-18:0, 2-16:1) + H2O => 2 H+ + 1-phosphatidyl-1D-myo-inositol (1-18:0, 2-16:1) + phosphate | cell envelope | 3.1.3.-, 3.1.3.36 | INP52 [YNL106C] or INP53 [YOR109W] | 22345606
PI 4-P 5-kinase (1-18:1, 2-16:1), cell envelope | H+ + ATP + 1-phosphatidyl-1D-myo-inositol 4-phosphate (1-18:1, 2-16:1) => ADP + 1-phosphatidyl-1D-myo-inositol 4,5-bisphosphate (1-18:1, 2-16:1) | cell envelope | 2.7.1.68 | MSS4 [YDR208W] | 22345606
PI 4,5-P2 phosphatase (1-18:1, 2-16:1), cell envelope | 1-phosphatidyl-1D-myo-inositol 4,5-bisphosphate (1-18:1, 2-16:1) + H2O => 2 H+ + 1-phosphatidyl-1D-myo-inositol 4-phosphate (1-18:1, 2-16:1) + phosphate | cell envelope | 3.1.3.-, 3.1.3.36 | INP51 [YIL002C] or INP52 [YNL106C] or INP53 [YOR109W] | 22345606
PI 4-P phosphatase (1-18:1, 2-16:1), cell envelope | 1-phosphatidyl-1D-myo-inositol 4-phosphate (1-18:1, 2-16:1) + H2O => 2 H+ + 1-phosphatidyl-1D-myo-inositol (1-18:1, 2-16:1) + phosphate | cell envelope | 3.1.3.-, 3.1.3.36 | INP52 [YNL106C] or INP53 [YOR109W] | 22345606
PI 4-P 5-kinase (1-16:0, 2-18:1), cell envelope | H+ + ATP + 1-phosphatidyl-1D-myo-inositol 4-phosphate (1-16:0, 2-18:1) => ADP + 1-phosphatidyl-1D-myo-inositol 4,5-bisphosphate (1-16:0, 2-18:1) | cell envelope | 2.7.1.68 | MSS4 [YDR208W] | 22345606
PI 4,5-P2 phosphatase (1-16:0, 2-18:1), cell envelope | 1-phosphatidyl-1D-myo-inositol 4,5-bisphosphate (1-16:0, 2-18:1) + H2O => 2 H+ + 1-phosphatidyl-1D-myo-inositol 4-phosphate (1-16:0, 2-18:1) + phosphate | cell envelope | 3.1.3.-, 3.1.3.36 | INP51 [YIL002C] or INP52 [YNL106C] or INP53 [YOR109W] | 22345606
PI 4-P phosphatase (1-16:0, 2-18:1), cell envelope | 1-phosphatidyl-1D-myo-inositol 4-phosphate (1-16:0, 2-18:1) + H2O => 2 H+ + 1-phosphatidyl-1D-myo-inositol (1-16:0, 2-18:1) + phosphate | cell envelope | 3.1.3.-, 3.1.3.36 | INP52 [YNL106C] or INP53 [YOR109W] | 22345606
PI 4-P 5-kinase (1-16:1, 2-18:1), cell envelope | H+ + ATP + 1-phosphatidyl-1D-myo-inositol 4-phosphate (1-16:1, 2-18:1) => ADP + 1-phosphatidyl-1D-myo-inositol 4,5-bisphosphate (1-16:1, 2-18:1) | cell envelope | 2.7.1.68 | MSS4 [YDR208W] | 22345606
PI 4,5-P2 phosphatase (1-16:1, 2-18:1), cell envelope | 1-phosphatidyl-1D-myo-inositol 4,5-bisphosphate (1-16:1, 2-18:1) + H2O => 2 H+ + 1-phosphatidyl-1D-myo-inositol 4-phosphate (1-16:1, 2-18:1) + phosphate | cell envelope | 3.1.3.-, 3.1.3.36 | INP51 [YIL002C] or INP52 [YNL106C] or INP53 [YOR109W] | 22345606
PI 4-P phosphatase (1-16:1, 2-18:1), cell envelope | 1-phosphatidyl-1D-myo-inositol 4-phosphate (1-16:1, 2-18:1) + H2O => 2 H+ + 1-phosphatidyl-1D-myo-inositol (1-16:1, 2-18:1) + phosphate | cell envelope | 3.1.3.-, 3.1.3.36 | INP52 [YNL106C] or INP53 [YOR109W] | 22345606
PI 4-P 5-kinase (1-18:0, 2-18:1), cell envelope | H+ + ATP + 1-phosphatidyl-1D-myo-inositol 4-phosphate (1-18:0, 2-18:1) => ADP + 1-phosphatidyl-1D-myo-inositol 4,5-bisphosphate (1-18:0, 2-18:1) | cell envelope | 2.7.1.68 | MSS4 [YDR208W] | 22345606
PI 4,5-P2 phosphatase (1-18:0, 2-18:1), cell envelope | 1-phosphatidyl-1D-myo-inositol 4,5-bisphosphate (1-18:0, 2-18:1) + H2O => 2 H+ + 1-phosphatidyl-1D-myo-inositol 4-phosphate (1-18:0, 2-18:1) + phosphate | cell envelope | 3.1.3.-, 3.1.3.36 | INP51 [YIL002C] or INP52 [YNL106C] or INP53 [YOR109W] | 22345606
PI 4-P phosphatase (1-18:0, 2-18:1), cell envelope | 1-phosphatidyl-1D-myo-inositol 4-phosphate (1-18:0, 2-18:1) + H2O => 2 H+ + 1-phosphatidyl-1D-myo-inositol (1-18:0, 2-18:1) + phosphate | cell envelope | 3.1.3.-, 3.1.3.36 | INP52 [YNL106C] or INP53 [YOR109W] | 22345606
PI 4-P 5-kinase (1-18:1, 2-18:1), cell envelope | H+ + ATP + 1-phosphatidyl-1D-myo-inositol 4-phosphate (1-18:1, 2-18:1) => ADP + 1-phosphatidyl-1D-myo-inositol 4,5-bisphosphate (1-18:1, 2-18:1) | cell envelope | 2.7.1.68 | MSS4 [YDR208W] | 22345606
PI 4,5-P2 phosphatase (1-18:1, 2-18:1), cell envelope | 1-phosphatidyl-1D-myo-inositol 4,5-bisphosphate (1-18:1, 2-18:1) + H2O => 2 H+ + 1-phosphatidyl-1D-myo-inositol 4-phosphate (1-18:1, 2-18:1) + phosphate | cell envelope | 3.1.3.-, 3.1.3.36 | INP51 [YIL002C] or INP52 [YNL106C] or INP53 [YOR109W] | 22345606
PI 4-P phosphatase (1-18:1, 2-18:1), cell envelope | 1-phosphatidyl-1D-myo-inositol 4-phosphate (1-18:1, 2-18:1) + H2O => 2 H+ + 1-phosphatidyl-1D-myo-inositol (1-18:1, 2-18:1) + phosphate | cell envelope | 3.1.3.-, 3.1.3.36 | INP52 [YNL106C] or INP53 [YOR109W] | 22345606